Organism: Bos taurus
Category: Metabolite Pathway / Metabolic
Propagated by homology from SMP0022922

Reactions among these elements
1. Dihydroxyacetone phosphate + NADH => Glycerol 3-phosphate + NAD; enzyme: Glycerol-3-phosphate dehydrogenase [NAD(+)], cytoplasmic (GPD1)
2. Gondoyl-CoA + Glycerol 3-phosphate => Coenzyme A + LysoPA(20:1(11Z)/0:0); enzyme: Glycerol-3-phosphate acyltransferase (GNPAT)
3. LysoPA(20:1(11Z)/0:0) + Stearidonoyl-CoA => Coenzyme A + PA(20:1(11Z)/18:4(6Z,9Z,12Z,15Z)); enzyme: 1-Acyl-sn-glycerol-3-phosphate acyltransferase
4. PA(20:1(11Z)/18:4(6Z,9Z,12Z,15Z)) + Water => DG(20:1(11Z)/18:4(6Z,9Z,12Z,15Z)/0:0) + Phosphate; enzyme: Phosphatidate phosphatase
5. DG(20:1(11Z)/18:4(6Z,9Z,12Z,15Z)/0:0) + Adrenoyl-CoA => TG(20:1(11Z)/18:4(6Z,9Z,12Z,15Z)/22:4(7Z,10Z,13Z,16Z)) + Coenzyme A; enzyme: Diacylglycerol O-acyltransferase

Proteins
Glycerol-3-phosphate dehydrogenase [NAD(+)], cytoplasmic (GPD1, Q5EA88)

Metabolites
Adrenoyl-CoA; Coenzyme A; DG(20:1(11Z)/18:4(6Z,9Z,12Z,15Z)/0:0); Dihydroxyacetone phosphate; Glycerol 3-phosphate; Gondoyl-CoA; Hydrogen Ion; LysoPA(20:1(11Z)/0:0); NAD; NADH; PA(20:1(11Z)/18:4(6Z,9Z,12Z,15Z)); Phosphate; Stearidonoyl-CoA; TG(20:1(11Z)/18:4(6Z,9Z,12Z,15Z)/22:4(7Z,10Z,13Z,16Z)); Water

Summary
A triglyceride (TG, triacylglycerol, TAG, or triacylglyceride) is an ester derived from glycerol and three fatty acids. Triglycerides are the main constituents of body fat in humans and other animals, as well as vegetable fat. They are also present in the blood to enable the bidirectional transference of adipose fat and blood glucose from the liver, and are a major component of human skin oils. (Wikipedia) De novo biosynthesis of triglycerides is also known as the phosphatidic acid pathway, and it is mainly associated with the liver and adipose tissue. All membrane-localized enzymes are coloured dark green in the image. First, dihydroxyacetone phosphate (or glycerone phosphate) from glycolysis is used by the cytosolic enzyme glycerol-3-phosphate dehydrogenase [NAD(+)] to synthesize sn-glycerol 3-phosphate. Second, the mitochondrial outer membrane enzyme glycerol-3-phosphate acyltransferase esterifies an acyl-group to the sn-1 position of sn-glycerol 3-phosphate to form 1-acyl-sn-glycerol 3-phosphate (lysophosphatidic acid or LPA). The next three steps are localized to the endoplasmic reticulum membrane. The enzyme 1-acyl-sn-glycerol-3-phosphate acyltransferase converts LPA into phosphatidic acid (1,2-diacyl-sn-glycerol 3-phosphate) by esterifying an acyl-group to the sn-2 position of the glycerol backbone. Next, magnesium-dependent phosphatidate phosphatase catalyzes the conversion of phosphatidic acid into diacylglycerol. Last, the enzyme diacylglycerol O-acyltransferase synthesizes triacylglycerol from diacylglycerol and a fatty acyl-CoA.

References
PMID 16305752, PMID 16276094, PMID 11860120, PMID 19393038, PMID 11827942, PMID 12077321

Pathway: De Novo Triacylglycerol Biosynthesis TG(20:1(11Z)/18:4(6Z,9Z,12Z,15Z)/22:4(7Z,10Z,13Z,16Z)) (SMP0155549)